tryptophanbiosynthesis in an organism or community that the file does not name
Subsystem of PlantCoreMetabolism v2.0.0 (sshameer/Sorghum), a genome-scale metabolic model of an organism or community that the file does not name. It holds 6 reactions.

reaction | equation | compartment | EC | gene rule | PMID
ANTHRANSYN-RXN:Anthranilate synthase | L-Glutamine + Chorismate <=> Pyruvate + L-Glutamate + H+ + Anthranilate | plastid | 4.1.3.27 | - | -
PRTRANS-RXN:Anthranilate phosphoribosyltransferase | 0.55 PPi + N-5-PHOSPHORIBOSYL-ANTHRANILATE + 0.65 H+ + 0.45 bPPI <=> 0.2 aPRPP + 0.8 PRPP + Anthranilate | plastid | 2.4.2.18 | - | -
PRAISOM-RXN:Phosphoribosylanthranilate isomerase | N-5-PHOSPHORIBOSYL-ANTHRANILATE => CARBOXYPHENYLAMINO-DEOXYRIBULOSE-P | plastid | 5.3.1.24 | - | -
IGPSYN-RXN:NIL | CARBOXYPHENYLAMINO-DEOXYRIBULOSE-P + H+ => H2O + CARBON-DIOXIDE + INDOLE-3-GLYCEROL-P | plastid | 4.1.1.48 | - | -
RXN0-2381:NIL | INDOLE-3-GLYCEROL-P <=> indol + Glyceraldehyde3-phosphate | plastid | 4.1.2.- | - | -
RXN0-2382:NIL | L-Serine + indol => L-Tryptophan + H2O | plastid | 4.2.1.20 | - | -